A KEGG organism pathway
Organism: Rhizobium leguminosarum bv. trifolii WSM2304 (Prokaryotes > Bacteria > Alphaproteobacteria > Rhizobium)
Projected from a reference pathway through KEGG orthologs, so not all of it need apply to this organism.
Only part of this genome's gene assignments is listed here. (part 10 of 10)

[Further reactions]
  2-Deoxy-D-ribose 5-phosphate <=> Deoxyribose. 2-Deoxy-D-ribose 5-phosphate + ADP <=> Deoxyribose + ATP (R02750, EC 2.7.1.15). Catalysed by ribokinase: Rleg2_0053, Rleg2_6387.
  3-Oxoacyl-[acyl-carrier protein] <=> (3R)-3-Hydroxyacyl-[acyl-carrier protein]. (3R)-3-Hydroxyacyl-[acyl-carrier protein] + NADP+ <=> 3-Oxoacyl-[acyl-carrier protein] + NADPH + H+ (R02767, EC 1.1.1.100). Catalysed by 3-oxoacyl-[acyl-carrier protein] reductase: Rleg2_0719, Rleg2_0941, Rleg2_1057, Rleg2_3099, Rleg2_3641, Rleg2_4846, Rleg2_5170, Rleg2_5878, Rleg2_6280, Rleg2_6281.
  (3R)-3-Hydroxyacyl-[acyl-carrier protein] <=> trans-2,3-Dehydroacyl-[acyl-carrier protein]. (3R)-3-Hydroxyacyl-[acyl-carrier protein] <=> trans-2,3-Dehydroacyl-[acyl-carrier protein] + H2O (R10208, EC 4.2.1.59). Catalysed by 3-hydroxyacyl-[acyl-carrier protein] dehydratase / trans-2-decenoyl-[acyl-carrier protein] isomerase: Rleg2_4056; 3-hydroxyacyl-[acyl-carrier-protein] dehydratase: Rleg2_1592, Rleg2_2116.
  UDP-N-acetylmuramoyl-L-alanine <=> UDP-N-acetylmuramoyl-L-alanyl-D-glutamate. ATP + UDP-N-acetylmuramoyl-L-alanine + D-Glutamate <=> ADP + Orthophosphate + UDP-N-acetylmuramoyl-L-alanyl-D-glutamate (R02783, EC 6.3.2.9). Catalysed by UDP-N-acetylmuramoylalanine--D-glutamate ligase: Rleg2_2596.
  UDP-N-acetylmuramoyl-L-alanyl-gamma-D-glutamyl-L-lysine <=> UDPMurNAc(oyl-L-Ala-D-gamma-Glu-L-Lys-D-Ala-D-Ala). ATP + UDP-N-acetylmuramoyl-L-alanyl-gamma-D-glutamyl-L-lysine + D-Alanyl-D-alanine <=> ADP + Orthophosphate + UDPMurNAc(oyl-L-Ala-D-gamma-Glu-L-Lys-D-Ala-D-Ala) (R04573, EC 6.3.2.10). Catalysed by UDP-N-acetylmuramoyl-tripeptide--D-alanyl-D-alanine ligase: Rleg2_2598.
  UDPMurNAc(oyl-L-Ala-D-gamma-Glu-L-Lys-D-Ala-D-Ala) <=> MurAc(oyl-L-Ala-D-gamma-Glu-L-Lys-D-Ala-D-Ala)-diphospho-undecaprenol. UDPMurNAc(oyl-L-Ala-D-gamma-Glu-L-Lys-D-Ala-D-Ala) + di-trans,poly-cis-Undecaprenyl phosphate <=> UMP + MurAc(oyl-L-Ala-D-gamma-Glu-L-Lys-D-Ala-D-Ala)-diphospho-undecaprenol (R05629, EC 2.7.8.13). Catalysed by phospho-N-acetylmuramoyl-pentapeptide-transferase: Rleg2_2597.
  MurAc(oyl-L-Ala-D-gamma-Glu-L-Lys-D-Ala-D-Ala)-diphospho-undecaprenol <=> Undecaprenyl-diphospho-N-acetylmuramoyl-(N-acetylglucosamine)-L-alanyl-gamma-D-glutamyl-L-lysyl-D-alanyl-D-alanine. MurAc(oyl-L-Ala-D-gamma-Glu-L-Lys-D-Ala-D-Ala)-diphospho-undecaprenol + UDP-N-acetyl-alpha-D-glucosamine <=> Undecaprenyl-diphospho-N-acetylmuramoyl-(N-acetylglucosamine)-L-alanyl-gamma-D-glutamyl-L-lysyl-D-alanyl-D-alanine + UDP (R05662, EC 2.4.1.227). Catalysed by UDP-N-acetylglucosamine--N-acetylmuramyl-(pentapeptide) pyrophosphoryl-undecaprenol N-acetylglucosamine transferase: Rleg2_2594.
  XTP <=> Xanthosine 5'-phosphate. XTP + H2O <=> Xanthosine 5'-phosphate + Diphosphate (R02720, EC 3.6.1.66). Catalysed by XTP/dITP diphosphohydrolase: Rleg2_0004.
  5-Hydroxyindoleacetaldehyde <=> Serotonin. Serotonin + H2O + Oxygen <=> 5-Hydroxyindoleacetaldehyde + Ammonia + Hydrogen peroxide (R02908, EC 1.4.3.4). Catalysed by monoamine oxidase: Rleg2_5659.
  D-Sorbitol <=> L-Sorbose. D-Sorbitol + FAD <=> FADH2 + L-Sorbose (R02925, EC 1.1.99.21). Catalysed by D-sorbitol/glycerol dehydrogenase (acceptor) large subunit: Rleg2_0269.
  Pantetheine <=> Pantetheine 4'-phosphate. ATP + Pantetheine <=> ADP + Pantetheine 4'-phosphate (R02971, EC 2.7.1.33). Catalysed by type I pantothenate kinase: Rleg2_3973.
  UDP-N-acetylmuramoyl-L-alanine <=> UDP-N-acetylmuramate. ATP + UDP-N-acetylmuramate + L-Alanine <=> ADP + Orthophosphate + UDP-N-acetylmuramoyl-L-alanine (R03193, EC 6.3.2.8). Catalysed by UDP-N-acetylmuramate--alanine ligase: Rleg2_2593.
  O-Acetyl-L-homoserine <=> L-Cystathionine. O-Acetyl-L-homoserine + L-Cysteine <=> L-Cystathionine + Acetate (R03217, EC 2.5.1.48). Catalysed by cystathionine gamma-synthase: Rleg2_5074.
  4-Trimethylammoniobutanal <=> 4-Trimethylammoniobutanoate. 4-Trimethylammoniobutanal + NAD+ + H2O <=> 4-Trimethylammoniobutanoate + NADH + H+ (R03283, EC 1.2.1.3). Catalysed by aldehyde dehydrogenase (NAD+): Rleg2_4420, Rleg2_4997, Rleg2_5299, Rleg2_6310.
  3-Hydroxyphenylacetate <=> 3,4-Dihydroxyphenylacetate. 3-Hydroxyphenylacetate + Oxygen + NADH + H+ <=> 3,4-Dihydroxyphenylacetate + NAD+ + H2O (R03299, EC 1.14.14.9). Catalysed by 4-hydroxyphenylacetate 3-monooxygenase: Rleg2_4429.
  2-Carboxy-2,5-dihydro-5-oxofuran-2-acetate <=> 3-Carboxy-cis,cis-muconate (R03307, EC 5.5.1.2). Catalysed by 3-carboxy-cis,cis-muconate cycloisomerase: Rleg2_5943.
  3-Carboxy-cis,cis-muconate <=> 3,4-Dihydroxybenzoate. 3,4-Dihydroxybenzoate + Oxygen <=> 3-Carboxy-cis,cis-muconate (R01631, EC 1.13.11.3). Catalysed by protocatechuate 3,4-dioxygenase, alpha subunit: Rleg2_5942; protocatechuate 3,4-dioxygenase, beta subunit: Rleg2_5941.
  2-Carboxy-2,5-dihydro-5-oxofuran-2-acetate <=> 2-Oxo-2,3-dihydrofuran-5-acetate. 2-Carboxy-2,5-dihydro-5-oxofuran-2-acetate <=> 2-Oxo-2,3-dihydrofuran-5-acetate + CO2 (R03470, EC 4.1.1.44). Catalysed by 4-carboxymuconolactone decarboxylase: Rleg2_5508, Rleg2_5940.
  2',3'-Cyclic AMP <=> 3'-AMP. 2',3'-Cyclic AMP + H2O <=> 3'-AMP (R03537, EC 3.1.4.16). Catalysed by 2',3'-cyclic-nucleotide 2'-phosphodiesterase / 3'-nucleotidase: Rleg2_1429; 2',3'-cyclic-nucleotide 2'-phosphodiesterase: Rleg2_3211.
  3'-AMP <=> Adenosine. 3'-AMP + H2O <=> Adenosine + Orthophosphate (R01562, EC 3.1.3.6). Catalysed by 2',3'-cyclic-nucleotide 2'-phosphodiesterase / 3'-nucleotidase: Rleg2_1429; 5'/3'-nucleotidase: Rleg2_1491.
  2',3'-Cyclic UMP <=> 3'-UMP. 2',3'-Cyclic UMP + H2O <=> 3'-UMP (R03538, EC 3.1.4.16). Catalysed by 2',3'-cyclic-nucleotide 2'-phosphodiesterase / 3'-nucleotidase: Rleg2_1429; 2',3'-cyclic-nucleotide 2'-phosphodiesterase: Rleg2_3211.
  3'-UMP <=> Uridine. 3'-UMP + H2O <=> Uridine + Orthophosphate (R01877, EC 3.1.3.6). Catalysed by 2',3'-cyclic-nucleotide 2'-phosphodiesterase / 3'-nucleotidase: Rleg2_1429; 5'/3'-nucleotidase: Rleg2_1491.
  Carbamate <=> Carbamoyl phosphate. ATP + Carbamate <=> ADP + Carbamoyl phosphate (R01395, EC 6.3.5.5). Catalysed by carbamoyl-phosphate synthase large subunit: Rleg2_2712; carbamoyl-phosphate synthase small subunit: Rleg2_2706.
  L-Selenocysteine <=> L-Alanine + Hydrogen selenide. L-Selenocysteine + Reduced acceptor <=> Hydrogen selenide + L-Alanine + Acceptor (R03599, EC 4.4.1.16). Catalysed by cysteine desulfurase / selenocysteine lyase: Rleg2_1896, Rleg2_5012.
  2-Dehydro-3-deoxy-L-fuconate <=> L-Fuconate. L-Fuconate <=> 2-Dehydro-3-deoxy-L-fuconate + H2O (R03688, EC 4.2.1.68). Catalysed by L-fuconate dehydratase: Rleg2_6044.
  Aminoacetone <=> Methylglyoxal. Aminoacetone + H2O + Oxygen <=> Methylglyoxal + Ammonia + Hydrogen peroxide (R02529, EC 1.4.3.4). Catalysed by monoamine oxidase: Rleg2_5659.
  Phylloquinone <=> Phylloquinol. Phylloquinone + NADH + H+ <=> Phylloquinol + NAD+ (R03816, EC 1.6.5.2). Catalysed by NAD(P)H dehydrogenase (quinone): Rleg2_1673; NAD(P)H dehydrogenase (quinone): Rleg2_5160; NAD(P)H dehydrogenase (quinone): Rleg2_2511, Rleg2_6179.
  Glutaminyl-tRNA <=> L-Glutamyl-tRNA(Gln). Glutaminyl-tRNA + L-Glutamate + Orthophosphate + ADP <=> L-Glutamyl-tRNA(Gln) + L-Glutamine + ATP + H2O (R03905, EC 6.3.5.7). Catalysed by aspartyl-tRNA(Asn)/glutamyl-tRNA(Gln) amidotransferase subunit A: Rleg2_1521, Rleg2_5792; aspartyl-tRNA(Asn)/glutamyl-tRNA(Gln) amidotransferase subunit B: Rleg2_1528; aspartyl-tRNA(Asn)/glutamyl-tRNA(Gln) amidotransferase subunit C: Rleg2_1520.
  2',3'-Cyclic CMP <=> 3'-CMP. 2',3'-Cyclic CMP + H2O <=> 3'-CMP (R03929, EC 3.1.4.16). Catalysed by 2',3'-cyclic-nucleotide 2'-phosphodiesterase / 3'-nucleotidase: Rleg2_1429; 2',3'-cyclic-nucleotide 2'-phosphodiesterase: Rleg2_3211.
  3'-CMP <=> Cytidine. 3'-CMP + H2O <=> Cytidine + Orthophosphate (R02370, EC 3.1.3.6). Catalysed by 2',3'-cyclic-nucleotide 2'-phosphodiesterase / 3'-nucleotidase: Rleg2_1429; 5'/3'-nucleotidase: Rleg2_1491.
  3-Hydroxyisovaleryl-CoA <=> 3-Methylcrotonyl-CoA. 3-Hydroxyisovaleryl-CoA <=> 3-Methylcrotonyl-CoA + H2O (R04137, EC 4.2.1.17). Catalysed by enoyl-CoA hydratase: Rleg2_4369; 3-hydroxyacyl-CoA dehydrogenase / enoyl-CoA hydratase / 3-hydroxybutyryl-CoA epimerase: Rleg2_0216.
  Globoside <=> alpha-D-Galactosyl-(1->4)-beta-D-galactosyl-(1->4)-beta-D-glucosyl-(1<->1)-ceramide. alpha-D-Galactosyl-(1->4)-beta-D-galactosyl-(1->4)-beta-D-glucosyl-(1<->1)-ceramide + N-Acetyl-D-galactosamine <=> Globoside + H2O (R04184, EC 3.2.1.52). Catalysed by hexosaminidase: Rleg2_3454, Rleg2_5673.
  alpha-D-Galactosyl-(1->4)-beta-D-galactosyl-(1->4)-beta-D-glucosyl-(1<->1)-ceramide <=> Lactosylceramide. alpha-D-Galactosyl-(1->4)-beta-D-galactosyl-(1->4)-beta-D-glucosyl-(1<->1)-ceramide + H2O <=> D-Galactose + Lactosylceramide (R03618, EC 3.2.1.22). Catalysed by alpha-galactosidase: Rleg2_4755, Rleg2_5903, Rleg2_5908.
  (2S,3S)-3-Hydroxy-2-methylbutanoyl-CoA <=> 2-Methylacetoacetyl-CoA. (2S,3S)-3-Hydroxy-2-methylbutanoyl-CoA + NAD+ <=> 2-Methylacetoacetyl-CoA + NADH + H+ (R04203, EC 1.1.1.35). Catalysed by 3-hydroxyacyl-CoA dehydrogenase / enoyl-CoA hydratase / 3-hydroxybutyryl-CoA epimerase: Rleg2_0216.
  (2S,3S)-3-Hydroxy-2-methylbutanoyl-CoA <=> 2-Methylbut-2-enoyl-CoA. (2S,3S)-3-Hydroxy-2-methylbutanoyl-CoA <=> 2-Methylbut-2-enoyl-CoA + H2O (R04204, EC 4.2.1.17). Catalysed by enoyl-CoA hydratase: Rleg2_4369; 3-hydroxyacyl-CoA dehydrogenase / enoyl-CoA hydratase / 3-hydroxybutyryl-CoA epimerase: Rleg2_0216.
  2-Methylbut-2-enoyl-CoA <=> (S)-2-Methylbutanoyl-CoA. (S)-2-Methylbutanoyl-CoA + Acceptor <=> 2-Methylbut-2-enoyl-CoA + Reduced acceptor (R03172, EC 1.3.8.1, 1.3.8.7). Catalysed by butyryl-CoA dehydrogenase: Rleg2_4384; acyl-CoA dehydrogenase: Rleg2_3795, Rleg2_4494.
  4-Hydroxyphenylethanol <=> 4-Hydroxyphenylacetaldehyde. 4-Hydroxyphenylethanol + NAD+ <=> 4-Hydroxyphenylacetaldehyde + NADH + H+ (R04304, EC 1.1.1.90). Catalysed by aryl-alcohol dehydrogenase: Rleg2_4902.
  trans-3-Hydroxy-L-proline <=> 1-Pyrroline-2-carboxylate. trans-3-Hydroxy-L-proline <=> 1-Pyrroline-2-carboxylate + H2O (R04374, EC 4.2.1.77). Catalysed by trans-L-3-hydroxyproline dehydratase: Rleg2_2641.
  O-1-Alk-1-enyl-2-acyl-sn-glycero-3-phosphoethanolamine <=> 2-Acyl-1-(1-alkenyl)-sn-glycero-3-phosphate. O-1-Alk-1-enyl-2-acyl-sn-glycero-3-phosphoethanolamine + H2O <=> 2-Acyl-1-(1-alkenyl)-sn-glycero-3-phosphate + Ethanolamine (R07385, EC 3.1.4.4). Catalysed by phospholipase D1/2: Rleg2_5425.
  N-Acetyl-D-galactosaminyl-(N-acetylneuraminyl)-D-galactosyl-D-glucosylceramide <=> GM3. N-Acetyl-D-galactosaminyl-(N-acetylneuraminyl)-D-galactosyl-D-glucosylceramide + H2O <=> GM3 + N-Acetyl-D-galactosamine (R04586, EC 3.2.1.52). Catalysed by hexosaminidase: Rleg2_3454, Rleg2_5673.
  Phenylpropanoate <=> cis-3-(Carboxy-ethyl)-3,5-cyclo-hexadiene-1,2-diol. Phenylpropanoate + Oxygen + NADH + H+ <=> cis-3-(Carboxy-ethyl)-3,5-cyclo-hexadiene-1,2-diol + NAD+ (R06782, EC 1.14.12.19). Catalysed by 3-phenylpropionate/trans-cinnamate dioxygenase ferredoxin reductase component: Rleg2_0985, Rleg2_2299, Rleg2_6030.
  5-Hydroxyindoleacetaldehyde <=> 5-Hydroxyindoleacetate. 5-Hydroxyindoleacetaldehyde + NAD+ + H2O <=> 5-Hydroxyindoleacetate + H+ + NADH (R04903, EC 1.2.1.3). Catalysed by aldehyde dehydrogenase (NAD+): Rleg2_4420, Rleg2_4997, Rleg2_5299, Rleg2_6310.
  5-Hydroxykynurenamine <=> 4,6-Dihydroxyquinoline. 5-Hydroxykynurenamine + H2O + Oxygen <=> 4,6-Dihydroxyquinoline + Ammonia + Hydrogen peroxide + H2O (R04908, EC 1.4.3.4). Catalysed by monoamine oxidase: Rleg2_5659.
  L-Selenocysteine <=> L-Selenocystathionine. O-Phosphorylhomoserine + L-Selenocysteine <=> L-Selenocystathionine + Orthophosphate (R04944, EC 2.5.1.48). Catalysed by cystathionine gamma-synthase: Rleg2_5074.
  L-Selenocystathionine <=> Selenohomocysteine. L-Selenocystathionine + H2O <=> Selenohomocysteine + Ammonia + Pyruvate (R04941, EC 4.4.1.13). Catalysed by cysteine-S-conjugate beta-lyase: Rleg2_1564.
  Selenohomocysteine <=> L-Selenomethionine. Selenohomocysteine + 5-Methyltetrahydropteroyltri-L-glutamate <=> L-Selenomethionine + Tetrahydropteroyltri-L-glutamate (R09365, EC 2.1.1.13). Catalysed by 5-methyltetrahydrofolate--homocysteine methyltransferase: Rleg2_2651.
  L-Selenomethionine <=> Methaneselenol. L-Selenomethionine + H2O <=> Methaneselenol + Ammonia + 2-Oxobutanoate (R04770, EC 4.4.1.11). Catalysed by methionine-gamma-lyase: Rleg2_4673.
  L-Selenomethionine <=> Selenomethionyl-tRNA(Met). ATP + L-Selenomethionine + tRNA(Met) <=> AMP + Diphosphate + Selenomethionyl-tRNA(Met) (R04773, EC 6.1.1.10). Catalysed by methionyl-tRNA synthetase: Rleg2_1802.
  L-Selenocysteine <=> L-Selenocystathionine. O-Succinyl-L-homoserine + L-Selenocysteine <=> L-Selenocystathionine + Succinate (R04946, EC 2.5.1.48). Catalysed by cystathionine gamma-synthase: Rleg2_5074.
  GA2 <=> Lactosylceramide. GA2 + H2O <=> Lactosylceramide + N-Acetyl-D-galactosamine (R03492, EC 3.2.1.52). Catalysed by hexosaminidase: Rleg2_3454, Rleg2_5673.
  2',3'-Cyclic GMP <=> Guanosine 3'-phosphate. 2',3'-Cyclic GMP + H2O <=> Guanosine 3'-phosphate (R05135, EC 3.1.4.16). Catalysed by 2',3'-cyclic-nucleotide 2'-phosphodiesterase / 3'-nucleotidase: Rleg2_1429; 2',3'-cyclic-nucleotide 2'-phosphodiesterase: Rleg2_3211.
  Guanosine 3'-phosphate <=> Guanosine. Guanosine 3'-phosphate + H2O <=> Guanosine + Orthophosphate (R02148, EC 3.1.3.6). Catalysed by 2',3'-cyclic-nucleotide 2'-phosphodiesterase / 3'-nucleotidase: Rleg2_1429; 5'/3'-nucleotidase: Rleg2_1491.
  trans-3-Chloroacrylic acid <=> trans-3-Chloroallyl aldehyde. trans-3-Chloroallyl aldehyde + H2O <=> trans-3-Chloroacrylic acid + 2 H+ (R05237, EC 1.2.1.3). Catalysed by aldehyde dehydrogenase (NAD+): Rleg2_4420, Rleg2_4997, Rleg2_5299, Rleg2_6310.
  trans-3-Chloroallyl aldehyde <=> trans-3-Chloro-2-propene-1-ol. trans-3-Chloro-2-propene-1-ol + NAD+ <=> trans-3-Chloroallyl aldehyde + NADH + H+ (R05233, EC 1.1.1.1). Catalysed by alcohol dehydrogenase: Rleg2_0831, Rleg2_2113; S-(hydroxymethyl)glutathione dehydrogenase / alcohol dehydrogenase: Rleg2_1875, Rleg2_4918, Rleg2_4957.
  cis-3-Chloroacrylic acid <=> cis-3-Chloroallyl aldehyde. cis-3-Chloroallyl aldehyde + H2O <=> cis-3-Chloroacrylic acid + 2 H+ (R05238, EC 1.2.1.3). Catalysed by aldehyde dehydrogenase (NAD+): Rleg2_4420, Rleg2_4997, Rleg2_5299, Rleg2_6310.
  cis-3-Chloroallyl aldehyde <=> cis-3-Chloro-2-propene-1-ol. cis-3-Chloro-2-propene-1-ol + NAD+ <=> cis-3-Chloroallyl aldehyde + NADH + H+ (R05234, EC 1.1.1.1). Catalysed by alcohol dehydrogenase: Rleg2_0831, Rleg2_2113; S-(hydroxymethyl)glutathione dehydrogenase / alcohol dehydrogenase: Rleg2_1875, Rleg2_4918, Rleg2_4957.
  Chloroacetic acid <=> Chloroacetaldehyde. Chloroacetaldehyde + NAD+ + H2O <=> Chloroacetic acid + NADH + H+ (R05286, EC 1.2.1.3). Catalysed by aldehyde dehydrogenase (NAD+): Rleg2_4420, Rleg2_4997, Rleg2_5299, Rleg2_6310.
  Chloroacetic acid <=> Glycolate. Chloroacetic acid + H2O <=> Glycolate + Hydrochloric acid (R05287, EC 3.8.1.2, 3.8.1.3). Catalysed by 2-haloacid dehalogenase: Rleg2_0651, Rleg2_4415, Rleg2_4737, Rleg2_5674; haloacetate dehalogenase: Rleg2_0115, Rleg2_5248.
  2-Chloromaleylacetate <=> 2-Maleylacetate. 2-Chloromaleylacetate + NADH <=> 2-Maleylacetate + NAD+ + Cl- (R05355, EC 1.3.1.32). Catalysed by maleylacetate reductase: Rleg2_5727.
  cis-2-Chloro-4-carboxymethylenebut-2-en-1,4-olide <=> 2-Chloromaleylacetate. cis-2-Chloro-4-carboxymethylenebut-2-en-1,4-olide + H2O <=> 2-Chloromaleylacetate (R05511, EC 3.1.1.45). Catalysed by carboxymethylenebutenolidase: Rleg2_5691.
  4-Chlorocatechol <=> 5-Chloro-2-hydroxymuconic semialdehyde. 4-Chlorocatechol + Oxygen <=> 5-Chloro-2-hydroxymuconic semialdehyde (R05406, EC 1.13.11.2). Catalysed by catechol 2,3-dioxygenase: Rleg2_0865.
  Hydroxyatrazine <=> N-Isopropylammelide. Hydroxyatrazine + H2O <=> N-Isopropylammelide + Ethylamine (R05559, EC 3.5.4.43). Catalysed by hydroxydechloroatrazine ethylaminohydrolase: Rleg2_4464.
  Biuret <=> Urea-1-carboxylate. Biuret + H2O <=> Urea-1-carboxylate + Ammonia (R05563, EC 3.5.1.84). Catalysed by biuret amidohydrolase: Rleg2_4478, Rleg2_4480.
  D-Galactarate <=> 5-Dehydro-4-deoxy-D-glucarate. D-Galactarate <=> 5-Dehydro-4-deoxy-D-glucarate + H2O (R05608, EC 4.2.1.42). Catalysed by L-talarate/galactarate dehydratase: Rleg2_5408.
  Cobalt-precorrin 3 <=> Cobalt-precorrin 4. Cobalt-precorrin 3 + S-Adenosyl-L-methionine <=> Cobalt-precorrin 4 + S-Adenosyl-L-homocysteine (R05809, EC 2.1.1.131). Catalysed by precorrin-3B C17-methyltransferase / cobalt-factor III methyltransferase: Rleg2_6022.
  L-Allothreonine <=> Glycine. L-Allothreonine <=> Glycine + Acetaldehyde (R06171, EC 4.1.2.48). Catalysed by threonine aldolase: Rleg2_3318.
  (R,R)-Tartaric acid <=> 2-Hydroxy-3-oxosuccinate. (R,R)-Tartaric acid + NAD+ <=> 2-Hydroxy-3-oxosuccinate + NADH + H+ (R06180, EC 1.1.1.93). Catalysed by tartrate dehydrogenase/decarboxylase / D-malate dehydrogenase: Rleg2_4411, Rleg2_4999, Rleg2_5311.
  4-Fluorocatechol <=> 3-Fluoro-cis,cis-muconate. 4-Fluorocatechol + Oxygen <=> 3-Fluoro-cis,cis-muconate (R08115, EC 1.13.11.1). Catalysed by catechol 1,2-dioxygenase: Rleg2_3458.
  4-Fluoromuconolactone <=> 2-Maleylacetate. 4-Fluoromuconolactone + H2O <=> 2-Maleylacetate + Hydrofluoric acid (R08121, EC 3.1.1.45). Catalysed by carboxymethylenebutenolidase: Rleg2_5691.
  FADH2 <=> FAD. FADH2 + NAD+ <=> FAD + NADH + H+ (R09748, EC 1.5.1.36). Catalysed by flavin-dependent trigonelline monooxygenase, reductase component: Rleg2_5504, Rleg2_5585.
  1D-chiro-Inositol <=> 1-Keto-D-chiro-inositol. 1D-chiro-Inositol + NAD+ <=> 1-Keto-D-chiro-inositol + NADH + H+ (R09951, EC 1.1.1.369). Catalysed by myo-inositol 2-dehydrogenase / D-chiro-inositol 1-dehydrogenase: Rleg2_2918, Rleg2_4853.
  1-Keto-D-chiro-inositol <=> 2,4,6/3,5-Pentahydroxycyclohexanone (R09952, EC 5.3.99.11). Catalysed by 2-keto-myo-inositol isomerase: Rleg2_6026.
  Linamarin <=> Acetone cyanohydrin. Linamarin + H2O <=> Acetone cyanohydrin + beta-D-Glucose (R10040, EC 3.2.1.21). Catalysed by beta-glucosidase: Rleg2_4787; beta-glucosidase: Rleg2_3403.
  Furfural <=> 2-Furoate. Furfural + H2O + Oxygen <=> 2-Furoate + Hydrogen peroxide (R10212). Catalysed by 5-(hydroxymethyl)furfural/furfural oxidase: Rleg2_4996.
  2-Dehydro-3-deoxy-L-fuconate <=> 2,4-Diketo-3-deoxy-L-fuconate. 2-Dehydro-3-deoxy-L-fuconate + NAD+ <=> 2,4-Diketo-3-deoxy-L-fuconate + NADH + H+ (R10690, EC 1.1.1.434). Catalysed by 2-dehydro-3-deoxy-L-fuconate 4-dehydrogenase: Rleg2_6043.
  (S)-2-Aminobutanoate <=> 2-Oxobutanoate. (S)-2-Aminobutanoate + 2-Oxoglutarate <=> 2-Oxobutanoate + L-Glutamate (R10991, EC 2.6.1.42). Catalysed by branched-chain amino acid aminotransferase: Rleg2_0832, Rleg2_2487.
  (S)-2-Aminobutanoate <=> gamma-L-Glutamyl-L-2-aminobutyrate. ATP + L-Glutamate + (S)-2-Aminobutanoate <=> ADP + Orthophosphate + gamma-L-Glutamyl-L-2-aminobutyrate (R10993, EC 6.3.2.2). Catalysed by glutamate---cysteine ligase: Rleg2_0441.
  gamma-L-Glutamyl-L-2-aminobutyrate <=> Ophthalmate. ATP + gamma-L-Glutamyl-L-2-aminobutyrate + Glycine <=> ADP + Orthophosphate + Ophthalmate (R10994, EC 6.3.2.3). Catalysed by glutathione synthase: Rleg2_4337.
  H. pylori KDO2-lipid IVA <=> Stearoyl-KDO2-lipid IVA. Octadecanoyl-[acyl-carrier protein] + H. pylori KDO2-lipid IVA <=> Stearoyl-KDO2-lipid IVA + Acyl-carrier protein (R12193, EC 2.3.1.-). Catalysed by Kdo2-lipid IVA lauroyltransferase/acyltransferase: Rleg2_2112.
  Acyl-[acyl-carrier protein] <=> Acyl phosphate. Acyl-[acyl-carrier protein] + Orthophosphate <=> Acyl phosphate + Acyl-carrier protein (R12240, EC 2.3.1.274). Catalysed by phosphate acyltransferase: Rleg2_1196.
  Daidzin <=> Daidzein. Daidzin + H2O <=> Daidzein + beta-D-Glucose (R13051, EC 3.2.1.21). Catalysed by beta-glucosidase: Rleg2_4787; beta-glucosidase: Rleg2_3403.
  Acyl-[acyl-carrier protein] + Malonyl-[acyl-carrier protein] <=> 3-Oxoacyl-[acyl-carrier protein] + CO2 + Acyl-carrier protein (R02768, EC 2.3.1.179, 2.3.1.41). Catalysed by 3-oxoacyl-[acyl-carrier-protein] synthase I: Rleg2_4057; 3-oxoacyl-[acyl-carrier-protein] synthase II: Rleg2_1059, Rleg2_1755, Rleg2_2114, Rleg2_2115.

[Other genes on the map]
  Rleg2_5015: cytochrome c oxidase, cbb3-type, subunit I [K00404; EC 7.1.1.9]
  Rleg2_2778: ubiquinol-cytochrome c reductase, iron-sulfur subunit [K00411; EC 7.1.1.8]
  Rleg2_6532: cyd operon protein YbgT [K00424; EC 7.1.1.7]
  Rleg2_0514: H+transporting two-sector ATPase B/B' subunit [K02109]
  Rleg2_3654: ATP synthase F1, alpha subunit [K02111; EC 7.1.2.2, 7.2.2.1]
  Rleg2_3652: ATP synthase F1, beta subunit [K02112; EC 7.1.2.2, 7.2.2.1]
  Rleg2_3655: ATP synthase F1, delta subunit [K02113]
  Rleg2_3653: ATP synthase F1, gamma subunit [K02115]
  Rleg2_0603: cytochrome c oxidase, subunit I [K02274; EC 7.1.1.9]
  Rleg2_2267: cytochrome c oxidase, subunit I [K02274; EC 7.1.1.9]
  Rleg2_0602: cytochrome c oxidase, subunit II [K02275; EC 7.1.1.9]
  Rleg2_2268: cytochrome c oxidase subunit II [K02275; EC 7.1.1.9]
  Rleg2_5244: cytochrome c oxidase, subunit II [K02275; EC 7.1.1.9]
  Rleg2_5916: cytochrome c oxidase subunit II [K02275; EC 7.1.1.9]
  Rleg2_0607: Cytochrome-c oxidase [K02276; EC 7.1.1.9]
  Rleg2_2265: cytochrome c oxidase subunit III [K02276; EC 7.1.1.9]
  Rleg2_2266: cytochrome c oxidase subunit III [K02276; EC 7.1.1.9]
  Rleg2_2264: conserved hypothetical conserved membrane protein [K02277; EC 7.1.1.9]
  Rleg2_0123: RbsD or FucU transport [K02431; EC 5.1.3.29]
  Rleg2_0152: RbsD or FucU transport [K02431; EC 5.1.3.29]
  Rleg2_4629: RbsD or FucU transport [K02431; EC 5.1.3.29]
  Rleg2_6388: RbsD or FucU transport [K02431; EC 5.1.3.29]
  Rleg2_6494: O-antigen polymerase [K02847; EC 2.4.99.26]
  Rleg2_2600: Peptidoglycan glycosyltransferase [K03587; EC 3.4.16.4]
  Rleg2_3828: monofunctional biosynthetic peptidoglycan transglycosylase [K03814; EC 2.4.99.28]
  Rleg2_2502: FAD-dependent pyridine nucleotide-disulphide oxidoreductase [K03885; EC 1.6.5.9]
  Rleg2_0767: penicillin-binding protein, 1A family [K05366; EC 2.4.99.28, 3.4.16.4]
  Rleg2_0894: penicillin-binding protein, 1A family [K05366; EC 2.4.99.28, 3.4.16.4]
  Rleg2_1304: penicillin-binding protein, 1A family [K05366; EC 2.4.99.28, 3.4.16.4]
  Rleg2_4097: penicillin-binding protein, 1A family [K05366; EC 2.4.99.28, 3.4.16.4]
  Rleg2_6006: penicillin-binding protein 1C [K05367; EC 2.4.99.28]
  Rleg2_0596: Serine-type D-Ala-D-Ala carboxypeptidase [K07258; EC 3.4.16.4]
  Rleg2_1806: Serine-type D-Ala-D-Ala carboxypeptidase [K07258; EC 3.4.16.4]
  Rleg2_1979: Serine-type D-Ala-D-Ala carboxypeptidase [K07258; EC 3.4.16.4]
  Rleg2_6553: glycine cleavage T protein (aminomethyl transferase) [K15066; EC 2.1.1.341]
  Rleg2_5243: cytochrome c oxidase, subunit I [K15408; EC 7.1.1.9]
  Rleg2_2652: N-acylglucosamine 2-epimerase [K18479; EC 5.3.1.31]

Name of this pathway: Metabolic pathways - Rhizobium leguminosarum bv. trifolii WSM2304
KEGG pathway rlt01100

[Modules complete in this genome]
  Valine/isoleucine biosynthesis, pyruvate => valine / 2-oxobutanoate => isoleucine (M00019)
  Serine biosynthesis, glycerate-3P => serine (M00020)
  Cysteine biosynthesis, serine => cysteine (M00021)
  Shikimate pathway, phosphoenolpyruvate + erythrose-4P => chorismate (M00022)
  Tryptophan biosynthesis, chorismate => tryptophan (M00023)
  Phenylalanine biosynthesis, chorismate => phenylpyruvate => phenylalanine (M00024)
  Tetrahydrofolate biosynthesis, GTP => THF (M00126)
  Histidine biosynthesis, PRPP => histidine (M00026)
  Ornithine biosynthesis, glutamate => ornithine (M00028)
  Pyrimidine degradation, uracil => beta-alanine, thymine => 3-aminoisobutanoate (M00046)
  De novo purine biosynthesis, PRPP + glutamine => IMP (M00048)
  Adenine ribonucleotide biosynthesis, IMP => ADP,ATP (M00049)
  Guanine ribonucleotide biosynthesis, IMP => GDP,GTP (M00050)
  Pyrimidine ribonucleotide biosynthesis, UMP => UDP/UTP,CDP/CTP (M00052)
  Cytochrome c oxidase, cbb3-type (M00156)
  Polyamine biosynthesis, arginine => ornithine => putrescine (M00134)
  Deoxyribonucleotide biosynthesis, ADP/GDP/CDP/UDP => dATP/dGTP/dCTP/dUTP (M00053)
  Tyrosine biosynthesis, chorismate => arogenate => tyrosine (M00040)
  beta-Oxidation, acyl-CoA synthesis (M00086)
  Glucuronate degradation, glucuronate => pyruvate + glyceraldehyde-3P (M00061)
  C1-unit interconversion, prokaryotes (M00140)
  Cytochrome bd ubiquinol oxidase (M00153)
  Tyrosine degradation, tyrosine => homogentisate (M00044)
  Histidine degradation, histidine => N-formiminoglutamate => glutamate (M00045)
  NADH:quinone oxidoreductase, prokaryotes (M00144)
  Succinate dehydrogenase, prokaryotes (M00149)
  Citrate cycle, first carbon oxidation, oxaloacetate => 2-oxoglutarate (M00010)
  Citrate cycle, second carbon oxidation, 2-oxoglutarate => oxaloacetate (M00011)
  Glyoxylate cycle (M00012)
  Glycolysis, core module involving three-carbon compounds (M00002)
  Pentose phosphate pathway (Pentose phosphate cycle) (M00004)
  PRPP biosynthesis, ribose-5P => PRPP (M00005)
  Pentose phosphate pathway, oxidative phase, glucose-6P => ribulose-5P (M00006)
  NAD biosynthesis, aspartate => quinolinate => NAD (M00115)
  Glutathione biosynthesis, glutamate => glutathione (M00118)
  Pentose phosphate pathway, non-oxidative phase, fructose-6P => ribose-5P (M00007)
  Entner-Doudoroff pathway, glucose-6P => glyceraldehyde-3P + pyruvate (M00008)
  Citrate cycle (TCA cycle, Krebs cycle) (M00009)
  Proline biosynthesis, glutamate => proline (M00015)
  Lysine biosynthesis, succinyl-DAP pathway, aspartate => lysine (M00016)
  Methionine biosynthesis, aspartate => homoserine => methionine (M00017)
  Threonine biosynthesis, aspartate => homoserine => threonine (M00018)
  Coenzyme A biosynthesis, pantothenate => CoA (M00120)
  Propanoyl-CoA metabolism, propanoyl-CoA => succinyl-CoA (M00741)
  Cytochrome bc1 complex respiratory unit (M00151)
  Cytochrome c oxidase, prokaryotes (M00155)
  UDP-Glc biosynthesis, Glc => UDP-Glc (M00549)
  Galactonate degradation, De Ley-Doudoroff pathway, galactonate => glycerate-3P (M00552)
  Betaine biosynthesis, choline => betaine (M00555)
  Glycine cleavage system (M00621)
  Assimilatory nitrate reduction, nitrate => ammonia (M00531)
  Trehalose biosynthesis, D-glucose-1P => trehalose (M00565)
  Isoleucine biosynthesis, threonine => 2-oxobutanoate => isoleucine (M00570)
  F-type ATPase, prokaryotes and chloroplasts (M00157)
  Leucine biosynthesis, 2-oxoisovalerate => 2-oxoisocaproate (M00432)
  Fatty acid biosynthesis, initiation (M00082)
  Fatty acid biosynthesis, elongation (M00083)
  Pyruvate oxidation, pyruvate => acetyl-CoA (M00307)
  Phosphatidylcholine (PC) biosynthesis, PE => PC (M00091)
  Phosphatidylethanolamine (PE) biosynthesis, PA => PS => PE (M00093)
  CAM (Crassulacean acid metabolism), light (M00169)
  Arginine biosynthesis, ornithine => arginine (M00844)
  Glycogen degradation, glycogen => glucose-6P (M00855)
  dTDP-L-Rha biosynthesis, Glc-1P => dTDP-L-Rha (M00793)
  Glycogen biosynthesis, glucose-1P => glycogen/starch (M00854)
  Lipoic acid biosynthesis, plants and bacteria, octanoyl-ACP => dihydrolipoyl-E2/H (M00881)
  Molybdenum cofactor biosynthesis, GTP => molybdenum cofactor (M00880)
  Pyrimidine deoxyribonucleotide biosynthesis, UDP => dTTP (M00938)
  Betaine degradation, bacteria, betaine => pyruvate (M00975)
  Proline degradation, proline => glutamate (M00970)
  Guanine ribonucleotide degradation, GMP => Urate (M00959)
  Cobalamin biosynthesis, aerobic, uroporphyrinogen III => precorrin 2 => cobyrinate a,c-diamide (M00925)
  UDP-GlcNAc biosynthesis, prokaryotes, Fru-6P => UDP-GlcNAc (M00909)
  Adenine ribonucleotide degradation, AMP => Urate (M00958)
  Ectoine degradation, ectoine => aspartate (M00919)
  Thiamine salvage pathway, HMP/HET => TMP (M00899)
  UDP-MurNAc biosynthesis, Fru-6P => UDP-MurNAc (M00995)
  GDP-L-Fuc biosynthesis, GDP-Man => GDP-L-Fuc (M01016)
  PreQ1 biosynthesis, GTP => 7-Aminomethyl-7-deazaguanine (M00988)
  UDP-Xyl/L-Ara biosynthesis, UDP-Glc => UDP-Xyl => UDP-L-Ala (M00997)
  UDP-GlcA/GalA biosynthesis, UDP-Glc => UDP-GlcA => UDP-GalA (M00999)
  UDP-QuiNAc biosynthesis, UDP-GlcNAc => UDP-QuiNAc (M01009)
  GDP-D-Rha biosynthesis, GDP-Man => GDP-D-Rha (M01018)

[Related pathways]
  Glycolysis / Gluconeogenesis; Citrate cycle (TCA cycle); Pentose phosphate pathway; Pentose and glucuronate interconversions; Fructose and mannose metabolism; Galactose metabolism; Ascorbate and aldarate metabolism; Fatty acid biosynthesis; Fatty acid degradation; Ubiquinone and other terpenoid-quinone biosynthesis; Oxidative phosphorylation; Arginine biosynthesis; Purine metabolism; Pyrimidine metabolism; Alanine, aspartate and glutamate metabolism; Glycine, serine and threonine metabolism; Monobactam biosynthesis; Cysteine and methionine metabolism; Valine, leucine and isoleucine degradation; Valine, leucine and isoleucine biosynthesis; Lysine biosynthesis; Lysine degradation; Penicillin and cephalosporin biosynthesis; Arginine and proline metabolism; Carbapenem biosynthesis; Histidine metabolism; Tyrosine metabolism; Phenylalanine metabolism; Chlorocyclohexane and chlorobenzene degradation; Benzoate degradation; Fluorobenzoate degradation; Furfural degradation; Tryptophan metabolism; Phenylalanine, tyrosine and tryptophan biosynthesis; Novobiocin biosynthesis; beta-Alanine metabolism; Taurine and hypotaurine metabolism; Phosphonate and phosphinate metabolism; Selenocompound metabolism; Cyanoamino acid metabolism; D-Amino acid metabolism; Glutathione metabolism; Starch and sucrose metabolism; Other glycan degradation; Amino sugar and nucleotide sugar metabolism; Streptomycin biosynthesis; Polyketide sugar unit biosynthesis; Acarbose and validamycin biosynthesis; Lipopolysaccharide biosynthesis; O-Antigen nucleotide sugar biosynthesis; Exopolysaccharide biosynthesis; Peptidoglycan biosynthesis; Teichoic acid biosynthesis; Glycerolipid metabolism; Inositol phosphate metabolism; Glycerophospholipid metabolism; Sphingolipid metabolism; Pyruvate metabolism; Xylene degradation; Toluene degradation; Chloroalkane and chloroalkene degradation; Naphthalene degradation; Aminobenzoate degradation; Glyoxylate and dicarboxylate metabolism; Nitrotoluene degradation; Propanoate metabolism; Styrene degradation; Butanoate metabolism; C5-Branched dibasic acid metabolism; One carbon pool by folate; Methane metabolism; Carbon fixation by Calvin cycle; Other carbon fixation pathways; Thiamine metabolism; Riboflavin metabolism; Vitamin B6 metabolism; Nicotinate and nicotinamide metabolism; Pantothenate and CoA biosynthesis; Biotin metabolism; Lipoic acid metabolism; Folate biosynthesis; Atrazine degradation; Porphyrin metabolism; Terpenoid backbone biosynthesis; Limonene degradation; Carotenoid biosynthesis; Pinene, camphor and geraniol degradation; Nitrogen metabolism; Sulfur metabolism; Caprolactam degradation; Degradation of flavonoids; Biosynthesis of various alkaloids; Biosynthesis of various other secondary metabolites; Biosynthesis of various plant secondary metabolites; Biosynthesis of unsaturated fatty acids
